AGORA2 Staphylococcus aureus subsp aureus 120: Butanoate metabolism
Organism: Staphylococcus aureus subsp aureus 120
5 reactions and 5 genes.

1. acetolactate decarboxylase, EC 4.1.1.5
   (S)-2-Acetolactate + H+ → (R)-Acetoin + CO2  (cytosol)
   Genes: B703_RS0112665 or B703_RS0101010

2. acetoin dehydrogenase complex, EC 2.3.1.190
   (R)-Acetoin + CoA + NAD+ ⇌ Acetaldehyde + Acetyl-CoA + H+ + NADH  (cytosol)

3. R R butanediol dehydrogenase, EC 1.1.1.4
   R R 2 3 Butanediol + NAD+ ⇌ (R)-Acetoin + H+ + NADH  (cytosol)
   Genes: B703_RS0107980

4. acyl-CoA dehydrogenase (butanoyl-CoA), EC 1.3.8.1
   crotonoyl-CoA(4-) + H+ + NADH ⇌ Butanoyl-CoA + NAD+  (cytosol)
   Genes: B703_RS0101395 or B703_RS0108220

5. acyl-CoA dehydrogenase (hexanoyl-CoA), EC 1.3.8.1
   H+ + trans-Hex-2-enoyl-CoA + NADH ⇌ Hexanoyl-CoA (n-C6:0CoA) + NAD+  (cytosol)
   Genes: B703_RS0101395 or B703_RS0108220